A KEGG organism pathway
Organism: Delftia sp. UGAL515B_04 (Prokaryotes > Bacteria > Betaproteobacteria > Delftia)
Projected from a reference pathway through KEGG orthologs, so not all of it need apply to this organism.
Only part of this genome's gene assignments is listed here.

Reaction sequence 1 (genes listed for only part of it):
1) Oxaloacetate + Acetyl-CoA => Citrate. Citrate + CoA <=> Acetyl-CoA + H2O + Oxaloacetate (R00351, EC 2.3.3.5). Catalysed by 2-methylcitrate synthase: prpC (OK021_09940).
2) Citrate => Isocitrate. Citrate <=> cis-Aconitate + H2O (R01325, EC 4.2.1.3). Catalysed by aconitate hydratase 2 / 2-methylisocitrate dehydratase: acnB (OK021_26380). Then: Isocitrate <=> cis-Aconitate + H2O (R01900, EC 4.2.1.3). Catalysed by aconitate hydratase 2 / 2-methylisocitrate dehydratase: acnB. Alternatively: Citrate <=> Isocitrate (R01324, EC 4.2.1.3). Catalysed by aconitate hydratase 2 / 2-methylisocitrate dehydratase: acnB.
3) Isocitrate => 2-Oxoglutarate. Reaction R01899 then R00268 or R00267 or R00709.

Reaction sequence 2 (genes listed for only part of it):
1) L-Glutamate => N-Acetyl-L-glutamate. Acetyl-CoA + L-Glutamate <=> CoA + N-Acetyl-L-glutamate (R00259, EC 2.3.1.1). Catalysed by amino-acid N-acetyltransferase: argA (OK021_16915).
2) N-Acetyl-L-glutamate => N-Acetyl-L-glutamate 5-phosphate. ATP + N-Acetyl-L-glutamate <=> ADP + N-Acetyl-L-glutamate 5-phosphate (R02649, EC 2.7.2.8). Catalysed by acetylglutamate kinase: argB (OK021_01805).
3) N-Acetyl-L-glutamate 5-phosphate => N-Acetyl-L-glutamate 5-semialdehyde. N-Acetyl-L-glutamate 5-semialdehyde + Orthophosphate + NADP+ <=> N-Acetyl-L-glutamate 5-phosphate + NADPH + H+ (R03443, EC 1.2.1.38). Catalysed by N-acetyl-gamma-glutamyl-phosphate reductase: argC (OK021_04115).
4) N-Acetyl-L-glutamate 5-semialdehyde => N-Acetylornithine. Reaction R02283.
5) N-Acetylornithine => L-Ornithine. Reaction R00669 or R02282.

Further reactions:
- Pyruvate => (S)-2-Acetolactate. (S)-2-Acetolactate + CO2 <=> 2 Pyruvate (R00226, EC 2.2.1.6). Catalysed by acetolactate synthase I/III small subunit: ilvN (OK021_15285).
- (S)-2-Acetolactate <=> 3-Hydroxy-3-methyl-2-oxobutanoic acid (R05071, EC 1.1.1.86). Catalysed by ketol-acid reductoisomerase: ilvC (OK021_15290).
- 3-Hydroxy-3-methyl-2-oxobutanoic acid => (R)-2,3-Dihydroxy-3-methylbutanoate. (R)-2,3-Dihydroxy-3-methylbutanoate + NADP+ <=> 3-Hydroxy-3-methyl-2-oxobutanoic acid + NADPH + H+ (R04440, EC 1.1.1.86). Catalysed by ketol-acid reductoisomerase: ilvC.
- 2-Oxobutanoate => (S)-2-Aceto-2-hydroxybutanoate. Pyruvate + 2-Oxobutanoate <=> (S)-2-Aceto-2-hydroxybutanoate + CO2 (R08648, EC 2.2.1.6). Catalysed by acetolactate synthase I/III small subunit: ilvN.
- (S)-2-Aceto-2-hydroxybutanoate <=> (R)-3-Hydroxy-3-methyl-2-oxopentanoate (R05069, EC 1.1.1.86). Catalysed by ketol-acid reductoisomerase: ilvC.
- (R)-3-Hydroxy-3-methyl-2-oxopentanoate => (R)-2,3-Dihydroxy-3-methylpentanoate. (R)-2,3-Dihydroxy-3-methylpentanoate + NADP+ <=> (R)-3-Hydroxy-3-methyl-2-oxopentanoate + NADPH + H+ (R05068, EC 1.1.1.86). Catalysed by ketol-acid reductoisomerase: ilvC.
- (R)-2-Methylmalate => 2-Methylmaleate. (R)-2-Methylmalate <=> 2-Methylmaleate + H2O (R03896, EC 4.2.1.35). Catalysed by 3-isopropylmalate/(R)-2-methylmalate dehydratase small subunit: leuD (OK021_13220).
- 2-Methylmaleate => D-erythro-3-Methylmalate. 2-Methylmaleate + H2O <=> D-erythro-3-Methylmalate (R03898, EC 4.2.1.35). Catalysed by 3-isopropylmalate/(R)-2-methylmalate dehydratase small subunit: leuD.
- D-erythro-3-Methylmalate => 2-Oxobutanoate. 2-Oxobutanoate + CO2 + NADH + H+ <=> D-erythro-3-Methylmalate + NAD+ (R00994, EC 1.1.1.85). Catalysed by 3-isopropylmalate dehydrogenase: leuB (OK021_13215).
- alpha-Isopropylmalate => 2-Isopropylmaleate. alpha-Isopropylmalate <=> 2-Isopropylmaleate + H2O (R03968, EC 4.2.1.33). Catalysed by 3-isopropylmalate/(R)-2-methylmalate dehydratase small subunit: leuD.
- 2-Isopropylmaleate => (2R,3S)-3-Isopropylmalate. (2R,3S)-3-Isopropylmalate <=> 2-Isopropylmaleate + H2O (R04001, EC 4.2.1.33). Catalysed by 3-isopropylmalate/(R)-2-methylmalate dehydratase small subunit: leuD.
- (2R,3S)-3-Isopropylmalate => (2S)-2-Isopropyl-3-oxosuccinate. (2R,3S)-3-Isopropylmalate + NAD+ <=> (2S)-2-Isopropyl-3-oxosuccinate + NADH + H+ (R04426, EC 1.1.1.85). Catalysed by 3-isopropylmalate dehydrogenase: leuB.
- 4-Phospho-L-aspartate => L-Aspartate 4-semialdehyde. L-Aspartate 4-semialdehyde + Orthophosphate + NADP+ <=> 4-Phospho-L-aspartate + NADPH + H+ (R02291, EC 1.2.1.11). Catalysed by aspartate-semialdehyde dehydrogenase: asd (OK021_13210).
- 2-Oxoglutarate <=> L-Glutamate. L-Alanine + 2-Oxoglutarate <=> Pyruvate + L-Glutamate (R00258, EC 2.6.1.2). Catalysed by alanine-synthesizing transaminase: OK021_13305.
- 2-Oxoglutarate => Succinyl-CoA. 2-Oxoglutarate + CoA + NAD+ <=> Succinyl-CoA + CO2 + NADH + H+ (R08549, EC 1.2.1.105). Catalysed by dihydrolipoyl dehydrogenase: lpdA (OK021_19450), lpdA (OK021_21635); 2-oxoglutarate dehydrogenase E2 component (dihydrolipoamide succinyltransferase): odhB (OK021_21640).
- 2-Oxoadipate => Glutaryl-CoA. 2-Oxoadipate + CoA + NAD+ <=> Glutaryl-CoA + CO2 + NADH + H+ (R01933, EC 1.2.1.-). Catalysed by dihydrolipoyl dehydrogenase: lpdA; 2-oxoglutarate dehydrogenase E2 component (dihydrolipoamide succinyltransferase): odhB.
- Pyruvate => Acetyl-CoA. Pyruvate + CoA + NAD+ <=> Acetyl-CoA + CO2 + NADH + H+ (R00209, EC 1.2.1.104). Catalysed by pyruvate dehydrogenase E1 component: aceE (OK021_19440); dihydrolipoyl dehydrogenase: lpdA; pyruvate dehydrogenase E2 component (dihydrolipoyllysine-residue acetyltransferase): aceF (OK021_19445).
- 3-Methyl-2-oxobutanoic acid => 2-Methylpropanoyl-CoA. 3-Methyl-2-oxobutanoic acid + CoA + NAD+ <=> 2-Methylpropanoyl-CoA + CO2 + NADH + H+ (R01210, EC 1.2.1.25). Catalysed by dihydrolipoyl dehydrogenase: lpdA.
- (S)-3-Methyl-2-oxopentanoic acid => (S)-2-Methylbutanoyl-CoA. (S)-3-Methyl-2-oxopentanoic acid + CoA + NAD+ <=> (S)-2-Methylbutanoyl-CoA + CO2 + NADH + H+ (R03171, EC 1.2.1.25). Catalysed by dihydrolipoyl dehydrogenase: lpdA.
- alpha-Isopropylmalate => (2R,3S)-3-Isopropylmalate. (2R,3S)-3-Isopropylmalate <=> alpha-Isopropylmalate (R10170, EC 4.2.1.33). Catalysed by 3-isopropylmalate/(R)-2-methylmalate dehydratase small subunit: leuD.
- (2R,3S)-3-Isopropylmalate => 4-Methyl-2-oxopentanoate. (2R,3S)-3-Isopropylmalate + NAD+ <=> 4-Methyl-2-oxopentanoate + CO2 + NADH + H+ (R10052, EC 1.1.1.85). Catalysed by 3-isopropylmalate dehydrogenase: leuB.
- 4-Methyl-2-oxopentanoate => 3-Methylbutanoyl-CoA. 4-Methyl-2-oxopentanoate + CoA + NAD+ <=> 3-Methylbutanoyl-CoA + CO2 + NADH + H+ (R01651, EC 1.2.1.25). Catalysed by dihydrolipoyl dehydrogenase: lpdA.

The pathway described above: 2-Oxocarboxylic acid metabolism - Delftia sp. UGAL515B_04
KEGG pathway delu01210
Class: Pathway map

Modules complete in this genome:
- Citrate cycle, first carbon oxidation, oxaloacetate => 2-oxoglutarate (M00010)
- Citrate cycle, second carbon oxidation, 2-oxoglutarate => oxaloacetate (M00011)
- Pyruvate oxidation, pyruvate => acetyl-CoA (M00307)
